One subsystem of B_wexlerae (DriesClose/Validation-PaRMMoSaHN), a genome-scale metabolic model of an organism or community that the file does not name: 4 reactions and 2 genes.

- 2-Oxoglutarate + L-Leucine <=> L-Glutamate + 4MOP in the cytosol. L-Leucine:2-oxoglutarate aminotransferase (EC 2.6.1.42), encoded by KMAKEL_03075. KEGG R01090; MetaNetX MNXR96229.
- 2-Oxoglutarate + L-Valine <=> L-Glutamate + 3-Methyl-2-oxobutanoate in the cytosol. L-Valine:2-oxoglutarate aminotransferase (EC 2.6.1.42), encoded by KMAKEL_03075. KEGG R01214; MetaNetX MNXR96230.
- 2-Oxoglutarate + L-Isoleucine <=> L-Glutamate + 3MOP in the cytosol. L-Isoleucine:2-oxoglutarate aminotransferase (EC 2.6.1.42), encoded by KMAKEL_03075. KEGG R02199; MetaNetX MNXR96228.
- 2-Oxoglutarate + L-3-Amino-isobutyrate <=> L-Glutamate + 3-Oxo-2-methylpropanoate in the cytosol. L-3-Amino-isobutanoate:2-oxoglutarate aminotransferase (EC 2.6.1.22), encoded by KMAKEL_05580.

Subsystem: L-valine degradation I